AGORA2 Escherichia coli 3431: Glyoxylate and dicarboxylate metabolism
Organism: Escherichia coli 3431
17 reactions and 34 genes.

1. 2-Hydroxy-3-oxoadipate glyoxylate-lyase (carboxylating)
   2-Hydroxy-3-oxoadipate + CO2 ⇌ 2-Oxoglutarate + glyoxylate + H+  (cytosol)
   Genes: EC3431_RS04885

2. glyoxalate carboligase, EC 4.1.1.47
   2 glyoxylate + H+ → 2-Hydroxy-3-oxopropanoate + CO2  (cytosol)
   Genes: WP_001096881.1 or EC3431_RS09500

3. hydroxypyruvate isomerase, EC 5.3.1.22
   3-hydroxypyruvate ⇌ 2-Hydroxy-3-oxopropanoate  (cytosol)
   Genes: WP_000943577.1 or EC3431_RS09505 or EC3431_RS02525

4. tartronate semialdehyde reductase irreversible
   2-Hydroxy-3-oxopropanoate + H+ + NADH → D-glycerate + NAD+  (cytosol)
   Genes: (EC3431_RS09510 or EC3431_RS11465 or WP_000765839.1 or WP_001303675.1) or (WP_001303675.1 or WP_000765839.1 or EC3431_RS11465 or EC3431_RS09510)

5. Glycerate Kinase, EC 2.7.1.165, 2.7.1.31
   ATP + D-glycerate → D-Glycerate 2-phosphate + ADP + H+  (cytosol)
   Genes: EC3431_RS04205

6. tartronate semialdehyde reductase, NADP, EC 1.1.1.60
   2-Hydroxy-3-oxopropanoate + H+ + NADPH ⇌ D-glycerate + NADP+  (cytosol)
   Genes: (EC3431_RS11465 or WP_000765839.1 or WP_001303675.1 or EC3431_RS09510) or (WP_001303675.1 or EC3431_RS11465 or WP_000765839.1 or EC3431_RS09510)

7. Glyoxylate Oxidase
   glyoxylate + H2O + NAD+ → 2 H+ + NADH + oxalate(2-)  (cytosol)
   Genes: WP_000183980.1 or WP_000153502.1 or WP_000115955.1

8. Glyoxylate synthase, reversible, EC 2.3.3.9
   CoA + H+ + L-malate ⇌ Acetyl-CoA + glyoxylate + H2O  (cytosol)
   Genes: 670892.3.2280_44.peg

9. Formate Dehydrogenase, EC 1.2.1.2
   Formate + NAD+ → CO2 + NADH  (cytosol)
   Genes: EC3431_RS21525 or (EC3431_RS21540 or EC3431_RS21535) or EC3431_RS21530 or EC3431_RS21400 or (EC3431_RS14010 or EC3431_RS14015) or EC3431_RS14025 or EC3431_RS14020 or EC3431_RS14005

10. Formamide hydro-lyase
   Formamide ⇌ hydrogen cyanide + H2O  (cytosol)
   Genes: WP_001199390.1

11. Glycolaldehyde dehydrogenase, EC 1.2.1.21
   glycolaldehyde + H2O + NAD+ ⇌ glycolate + 2 H+ + NADH  (cytosol)
   Genes: EC3431_RS21740

12. lacaldehyde reductase (S-propane-1,2-diol forming), EC 1.1.1.77
   H+ + (S)-lactaldehyde + NADH ⇌ (S)-propane-1,2-diol + NAD+  (cytosol)
   Genes: (WP_000013588.1 or EC3431_RS02265) or (WP_000013588.1 or EC3431_RS02265)

13. Phosphoglycolate Phosphatase, EC 3.1.3.18
   2-phosphonatoglycolate(3-) + H2O → glycolate + phosphate  (cytosol)
   Genes: EC3431_RS18455 or WP_001031729.1

14. (R,R)-tartrate carboxy-lyase (D-glycerate-forming), irreversible
   H+ + L-tartrate → CO2 + D-glycerate  (cytosol)
   Genes: EC3431_RS0124915 and EC3431_RS0124915

15. L(+)-tartrate dehydratase, EC 4.2.1.32
   L-tartrate → H2O + Oxaloacetate  (cytosol)
   Genes: EC3431_RS11750 or EC3431_RS11755

16. tartrate dehydrogenase, EC 1.1.1.93
   NAD+ + L-tartrate ⇌ H+ + NADH + Oxaloglycolate  (cytosol)
   Genes: (EC3431_RS0124915 and EC3431_RS0124915) or EC3431_RS0124915

17. meso-Tartaric acid:NAD+ oxidoreductase, EC 1.1.1.93
   NAD+ + meso-Tartrate ⇌ H+ + NADH + Oxaloglycolate  (cytosol)
   Genes: (EC3431_RS0124915 and EC3431_RS0124915) or EC3431_RS0124915

Genes: EC3431_RS04885, EC3431_RS21525, EC3431_RS21540, EC3431_RS21535, EC3431_RS21530, EC3431_RS21400, EC3431_RS14010, EC3431_RS14015, EC3431_RS14025, EC3431_RS14020, EC3431_RS14005, WP_001199390.1, EC3431_RS21740, WP_001096881.1, EC3431_RS09500, WP_000183980.1, WP_000153502.1, WP_000115955.1, 670892.3.2280_44.peg, EC3431_RS04205, WP_000943577.1, EC3431_RS09505, EC3431_RS02525, WP_000013588.1, EC3431_RS02265, EC3431_RS18455, WP_001031729.1, EC3431_RS0124915, EC3431_RS11750, EC3431_RS11755, EC3431_RS09510, EC3431_RS11465, WP_000765839.1, WP_001303675.1